One carbon pool by folate in Agathobacter rectalis ATCC 33656
Subsystem of 515619.6 (emmamglass/Bacterial_Pathogens_GENRE_Database), a genome-scale metabolic model of Agathobacter rectalis ATCC 33656. It holds 14 reactions and 13 genes.
The model file names no subsystems; reactions are grouped by the subsystem or pathway that their identifiers have in BiGG, VMH, KEGG or MetaCyc, so a group may be only a fragment of its pathway.
The model names genes by KEGG entries, such as ere:EUBREC_1650. These are probably homologs, not this organism's own genes.

- 5-Formyltetrahydrofolate + ATP → ADP + Phosphate + 5-10-Methenyltetrahydrofolate in the cytosol. 5-Formyltetrahydrofolate Cyclo-Ligase (EC 6.3.3.2), encoded by ere:EUBREC_1650 or lcn:C270_04450 or rum:CK1_06990.
- 10-Formyltetrahydrofolate + H+ ⇌ H2O + 5-10-Methenyltetrahydrofolate in the cytosol. Methenyltetrahydrofolate Cyclohydrolase (EC 3.5.4.9), encoded by ere:EUBREC_1957.
- NADPH + 5-10-Methenyltetrahydrofolate ⇌ NADP + 5-10-Methylenetetrahydrofolate in the cytosol. Methylenetetrahydrofolate Dehydrogenase (Nadp+) (EC 1.5.1.5), encoded by ere:EUBREC_1957.
- NADH + H+ + 5-10-Methylenetetrahydrofolate ⇌ 5-Methyltetrahydrofolate + NAD in the cytosol. 5-Methyltetrahydrofolate:Nad+ Oxidoreductase (EC 1.5.1.20), encoded by ere:EUBREC_2200 or bbar:RHAL1_02630.
- NADPH + H+ + 5-10-Methylenetetrahydrofolate ⇌ NADP + 5-Methyltetrahydrofolate in the cytosol. 5,10-methylenetetrahydrofolate reductase (FADH)-(NADP) (EC 1.5.1.20), encoded by ere:EUBREC_2200 or bbar:RHAL1_02630.
- N-Formyl-GAR + 2 H+ + Tetrahydrofolate ⇌ GAR + H2O + 5-10-Methenyltetrahydrofolate in the cytosol. N2-Formyl-N1-(5-phospho-D-ribosyl)glycinamide formyltransferase (EC 2.1.2.2), encoded by ere:EUBREC_1126.
- L-Methionyl-tRNA + 10-Formyltetrahydrofolate ⇌ N-Formylmethionyl-tRNA + H+ + Tetrahydrofolate in the cytosol. 10-Formyltetrahydrofolate:L-methionyl-tRNA N-formyltransferase (EC 2.1.2.9), encoded by ere:EUBREC_2345 or tmr:Tmar_0918 or thef:E1B22_08265 or srb:P148_SR1C001G0826.
- ATP + Formate + Tetrahydrofolate ⇌ ADP + Phosphate + 10-Formyltetrahydrofolate in the cytosol. Formate--Tetrahydrofolate Ligase (EC 6.3.4.3), encoded by ere:EUBREC_1958.
- Folate + 2 NADPH + 2 H+ ⇌ 2 NADP + Tetrahydrofolate in the cytosol. 5,6,7,8-Tetrahydrofolate:Nadp+ Oxidoreductase (EC 1.5.1.3), encoded by ere:EUBREC_1249.
- NADP + Tetrahydrofolate ⇌ NADPH + H+ + Dihydrofolate in the cytosol. 5,6,7,8-tetrahydrofolate:NADP+ oxidoreductase (EC 1.5.1.3), encoded by ere:EUBREC_1249.
- NAD + Dihydrofolate ⇌ NADH + H+ + Folate in the cytosol. Dihydrofolate:NAD+ oxidoreductase (EC 1.5.1.3), encoded by ere:EUBREC_1249.
- 2 NAD + Tetrahydrofolate ⇌ 2 NADH + 2 H+ + Folate in the cytosol. 5,6,7,8-Tetrahydrofolate:NAD+ oxidoreductase (EC 1.5.1.3), encoded by ere:EUBREC_1249.
- NADP + Dihydrofolate ⇌ NADPH + H+ + Folate in the cytosol. Dihydrofolate:NADP+ oxidoreductase (EC 1.5.1.3), encoded by ere:EUBREC_1249.
- NADH + H+ + Dihydrofolate ⇌ NAD + Tetrahydrofolate in the cytosol. 5,6,7,8-Tetrahydrofolate:NAD+ oxidoreductase (EC 1.5.1.3), encoded by ere:EUBREC_1249.